AGORA2 Acinetobacter baumannii AB 2008 15 71: Propanoate metabolism
Organism: Acinetobacter baumannii AB 2008 15 71
8 reactions and 11 genes.

1. Acetoacetyl Coenzyme A:Acetate Coa-Transferase (AACOAT), EC 6.2.1.16
   Acetoacetate + ATP + CoA -> Acetoacetyl-CoA + AMP + Diphosphate  (cytosol)
   Genes: (Acinetobacter_baumannii_AB_2008_15_71__.RAST.CDS.179 or Acinetobacter_baumannii_AB_2008_15_71__.RAST.CDS.1385 or Acinetobacter_baumannii_AB_2008_15_71__.RAST.CDS.2893) or ((Acinetobacter_baumannii_AB_2008_15_71__.RAST.CDS.2893 or Acinetobacter_baumannii_AB_2008_15_71__.RAST.CDS.179 or Acinetobacter_baumannii_AB_2008_15_71__.RAST.CDS.1385 or Acinetobacter_baumannii_AB_2008_15_71__.RAST.CDS.1246) and unknown gene)

2. Acetate Coenzyme A Ligase (ADP-Forming) (ACCOAL), EC 6.2.1.13
   ATP + CoA + Propionate -> ADP + phosphate + Propanoyl-CoA  (cytosol)
   Genes: Acinetobacter_baumannii_AB_2008_15_71__.RAST.CDS.1516 and unknown gene

3. 2-Methylcitrate Synthase (MCITS), EC 2.3.3.5
   H2O + Oxaloacetate + Propanoyl-CoA -> 2-methylcitrate(3-) + CoA + H+  (cytosol)
   Genes: Acinetobacter_baumannii_AB_2008_15_71__.RAST.CDS.828

4. 2-methylcitrate dehydratase (MCITD), EC 4.2.1.79
   2-methylcitrate(3-) -> (Z)-but-2-ene-1,2,3-tricarboxylate + H2O  (cytosol)
   Genes: Acinetobacter_baumannii_AB_2008_15_71__.RAST.CDS.827

5. 2-Methylisocitrate Dehydratase (MICITDr), EC 4.2.1.99
   (Z)-but-2-ene-1,2,3-tricarboxylate + H2O <-> (2S,3R)-3-hydroxybutane-1,2,3-tricarboxylate  (cytosol)
   Genes: Acinetobacter_baumannii_AB_2008_15_71__.RAST.CDS.1578

6. methylisocitrate lyase (MCITL2), EC 4.1.3.30
   (2S,3R)-3-hydroxybutane-1,2,3-tricarboxylate <-> Pyruvate + Succinate  (cytosol)
   Genes: Acinetobacter_baumannii_AB_2008_15_71__.RAST.CDS.829

7. Phosphate acetyltransferase (PTA2), EC 2.3.1.8
   phosphate + Propanoyl-CoA -> CoA + Propanoyl phosphate  (cytosol)
   Genes: Acinetobacter_baumannii_AB_2008_15_71__.RAST.CDS.1470

8. Propionate kinase (PPAKr), EC 2.7.2.1
   ADP + Propanoyl phosphate <-> ATP + Propionate  (cytosol)
   Genes: Acinetobacter_baumannii_AB_2008_15_71__.RAST.CDS.1471

Genes: Acinetobacter_baumannii_AB_2008_15_71__.RAST.CDS.179, Acinetobacter_baumannii_AB_2008_15_71__.RAST.CDS.1385, Acinetobacter_baumannii_AB_2008_15_71__.RAST.CDS.2893, Acinetobacter_baumannii_AB_2008_15_71__.RAST.CDS.1246, Acinetobacter_baumannii_AB_2008_15_71__.RAST.CDS.1516, Acinetobacter_baumannii_AB_2008_15_71__.RAST.CDS.827, Acinetobacter_baumannii_AB_2008_15_71__.RAST.CDS.829, Acinetobacter_baumannii_AB_2008_15_71__.RAST.CDS.828, Acinetobacter_baumannii_AB_2008_15_71__.RAST.CDS.1578, Acinetobacter_baumannii_AB_2008_15_71__.RAST.CDS.1471, Acinetobacter_baumannii_AB_2008_15_71__.RAST.CDS.1470